One subsystem of hl2_transposed_filled_constrained (YahyaFarooqi/AntiGEM), a genome-scale metabolic model of Bacillus subtilis subsp. subtilis str. 168: 7 reactions and 6 genes.
The model file names no subsystems; reactions are grouped by the subsystem or pathway that their identifiers have in BiGG, VMH, KEGG or MetaCyc, so a group may be only a fragment of its pathway.

1. Cytosine 5 methyltransferase, EC 2.1.1.37
   S-Adenosyl-L-methionine + Cytosine <-> 5-Methylcytosine + S-Adenosyl-L-homocysteine + H+  (cytosol)
   Genes: mtbP [BSU20250]

2. Homoserine O-succinyltransferase, EC 2.3.1.46
   L-Homoserine + Succinyl-CoA <-> CoA + O-Succinyl-L-homoserine  (cytosol)
   Genes: metAA [BSU21910]

3. O succinylhomoserine lyase  H2S, EC 2.5.1.48, 2.5.1.-
   Hydrogen sulfide + O-Succinyl-L-homoserine -> L-Homocysteine + Succinate  (cytosol)
   Genes: metI [BSU11870]

4. Cystathionine beta synthase, EC 4.2.1.22
   L-Homocysteine + L-Serine -> L-Cystathionine + H2O  (cytosol)
   Genes: mccA [BSU27260]

5. Cystathionine g lyase, EC 4.4.1.1
   L-Cystathionine + H2O -> 2-Oxobutanoate + L-Cysteine + Ammonium  (cytosol)
   Genes: mccB [BSU27250]

6. Methionine synthase, EC 2.1.1.13
   5-Methyltetrahydrofolate + L-Homocysteine -> H+ + L-Methionine + 5,6,7,8-Tetrahydrofolate  (cytosol)
   Genes: metE [BSU13180]

7. O succinylhomoserine lyase  elimination   reversible, EC 4.2.99.9, 2.5.1.48
   H2O + O-Succinyl-L-homoserine -> 2-Oxobutanoate + H+ + Ammonium + Succinate  (cytosol)
   Genes: metI [BSU11870]

Genes: mccB, mccA, mtbP, metAA, metE, metI

Subsystem: Methionine Metabolism